One subsystem of Model Exported from COBRA Toolbox (emilpaulitz/PCM), a genome-scale metabolic model of an organism or community that the file does not name: 14 reactions and 8 genes.

- Adenosine 5-triphosphate + 4-Cytidine_5-diphospho-2-C-methyl-D-erythritol + 0.487235 prot_G00645 -> Adenosine 5-diphosphate + H+, proton + 2-Phospho-4-cytidine_5-diphospho-2-C-methyl-D-erythritol in the chloroplast. CDP-ME_kinase (EC 2.7.1.148), encoded by ATAre_2_2G26130.
- NADPH + H+, proton + 1-Deoxy-D-xylulose_5-phosphate + 2.72885 prot_G01303 -> NADP+ + 2-C-Methyl-D-erythritol_4-phosphate in the chloroplast. 1-deoxy-D-xylulose-5-phosphate_isomeroreductase (reversible) (EC 1.1.1.267), encoded by ATAre_2_5G60870.
- NADP+ + 2-C-Methyl-D-erythritol_4-phosphate + 2.72885 prot_G01303 -> NADPH + H+, proton + 1-Deoxy-D-xylulose_5-phosphate in the chloroplast. 1-deoxy-D-xylulose-5-phosphate_isomeroreductase (EC 1.1.1.267), encoded by ATAre_2_5G60870.
- Pyruvate + H+, proton + Glyceraldehyde 3-phosphate + 33.4733 prot_G01068 -> 1-Deoxy-D-xylulose_5-phosphate + CO2, carbon dioxide in the chloroplast. 1-deoxy-D-xylulose-5-phosphate_synthase (EC 2.2.1.7), encoded by ATAre_2_4G22950.
- H+, proton + 2 Reduced ferredoxin + 2-C-Methyl-D-erythritol 2 4-cyclodiphosphate + 0.448082 prot_standard -> H2O, water + 2 Oxidized ferredoxin + [PR0101] 1-Hydroxy-2-methyl-2-butenyl_4-diphosphate in the chloroplast. (E)-4-hydroxy-3-methylbut-2-enyl-diphosphate synthase (EC 1.17.7.1), no gene assigned.
- 2 H+, proton + 2 Reduced ferredoxin + [PR0101] 1-Hydroxy-2-methyl-2-butenyl_4-diphosphate + 3.32575 prot_G01170 -> H2O, water + [PR0101] Isopentenyl_diphosphate + 2 Oxidized ferredoxin in the chloroplast. isopentenyl-diphosphate:ferredoxin oxidoreductase (EC 1.17.7.4), encoded by ATAre_2_4G41290.
- [PR0101] Isopentenyl_diphosphate + 0.000255333 prot_G00829 -> Dimethylallyl_diphosphate in the chloroplast. isopentenyl-diphosphate Delta3-Delta2-isomerase (EC 5.3.3.2), encoded by ATAre_2_3G11870.
- Dimethylallyl_diphosphate + 0.000255333 prot_G00829 -> [PR0101] Isopentenyl_diphosphate in the chloroplast. isopentenyl-diphosphate Delta3-Delta2-isomerase (reversible) (EC 5.3.3.2), encoded by ATAre_2_3G11870.
- [PR0101] Isopentenyl_diphosphate + 0.000259457 prot_G01227 -> Dimethylallyl_diphosphate in the chloroplast. isopentenyl-diphosphate Delta3-Delta2-isomerase (EC 5.3.3.2), encoded by ATAre_2_5G24020.
- Dimethylallyl_diphosphate + 0.000259457 prot_G01227 -> [PR0101] Isopentenyl_diphosphate in the chloroplast. isopentenyl-diphosphate Delta3-Delta2-isomerase (reversible) (EC 5.3.3.2), encoded by ATAre_2_5G24020.
- 2 H+, proton + 2 Reduced ferredoxin + [PR0101] 1-Hydroxy-2-methyl-2-butenyl_4-diphosphate + 3.32575 prot_G01170 -> H2O, water + 2 Oxidized ferredoxin + Dimethylallyl_diphosphate in the chloroplast. dimethylallyl diphosphate:ferredoxin oxidoreductase (EC 1.17.7.4), encoded by ATAre_2_4G41290.
- H+, proton + 2-C-Methyl-D-erythritol_4-phosphate + Cytidine triphosphate + 0.310545 prot_G00632 -> Diphosphate, Pyrophosphate + 4-Cytidine_5-diphospho-2-C-methyl-D-erythritol in the chloroplast. 2-C-methyl-D-erythritol 4-phosphate cytidylyltransferase (EC 2.7.7.60), encoded by ATAre_2_2G11420.
- Diphosphate, Pyrophosphate + 4-Cytidine_5-diphospho-2-C-methyl-D-erythritol + 0.310545 prot_G00632 -> H+, proton + 2-C-Methyl-D-erythritol_4-phosphate + Cytidine triphosphate in the chloroplast. 2-C-methyl-D-erythritol_4-phosphate_cytidylyltransferase (reversible) (EC 2.7.7.60), encoded by ATAre_2_2G11420.
- 2-Phospho-4-cytidine_5-diphospho-2-C-methyl-D-erythritol + 2.29444 prot_G00319 -> 2-C-Methyl-D-erythritol 2 4-cyclodiphosphate + Cytidine 5-monophosphate in the chloroplast. 2-Phospho-4-(cytidine 5'-diphospho)-2-C-methyl-D-erythritol CMP-lyase (cyclizing) (EC 4.6.1.12), encoded by ATAre_2_1G56370.

Subsystem: MetaCyc:methylerythritol phosphate pathway II